Geobacter metallireducens GS-15 SEED model (ModelSEED/ProjectNotebooks), a genome-scale metabolic model of Geobacter metallireducens: subsystems with one or two reactions

Inositol catabolism
1. myo-Inositol 4-phosphate phosphahydrolase, EC 3.1.3.25
   H2O + Inositol 4-phosphate → Phosphate + H+ + L-Inositol  (cytosol)
   Genes: peg.724
2. 1D-myo-Inositol 3-phosphate phosphahydrolase, EC 3.1.3.25
   H2O + Inositol 3-phosphate → Phosphate + H+ + L-Inositol  (cytosol)
   Genes: peg.724

Threonine degradation
1. L-Threonine acetaldehyde-lyase, EC 4.1.2.5
   L-Threonine ⇌ Glycine + Acetaldehyde  (cytosol)
   Genes: (peg.300) or (peg.3471)

CMP-N-acetylneuraminate Biosynthesis
1. UDP-N-acetyl-D-glucosamine 2-epimerase, EC 5.1.3.14
   H2O + UDP-N-acetylglucosamine ⇌ UDP + N-Acetyl-D-mannosamine  (cytosol)
   Genes: (peg.1330) or (peg.1345)

Teichoic and lipoteichoic acids biosynthesis
1. Undecaprenyl-diphosphate phosphohydrolase, EC 3.6.1.27
   H2O + Bactoprenyl diphosphate → Phosphate + H+ + Undecaprenylphosphate  (cytosol)
   Genes: peg.2367

Alanine biosynthesis
1. L-Valine:2-oxoglutarate aminotransferase, EC 2.6.1.6
   2-Oxoglutarate + L-Valine ⇌ L-Glutamate + 3-Methyl-2-oxobutanoate  (cytosol)
   Genes: peg.3023
2. L-Alanine racemase, EC 5.1.1.1
   L-Alanine ⇌ D-Alanine  (cytosol)
   Genes: peg.3140

Trehalose Biosynthesis
1. Maltose alpha-D-glucosylmutase, EC 5.4.99.16
   Maltose ⇌ TRHL  (cytosol)
   Genes: peg.3441

Methicillin resistance in Staphylococci
1. UDP-N-acetylmuramoyl-L-alanyl-D-glutamate:meso-2,6-, EC 6.3.2.13
   ATP + meso-2,6-Diaminopimelate + UDP-N-acetylmuramoyl-L-alanyl-D-glutamate → ADP + Phosphate + H+ + UDP-N-acetylmuramoyl-L-alanyl-D-gamma-glutamyl-meso-2-6-diaminopimelate  (cytosol)
   Genes: peg.435

Butanol Biosynthesis
1. (S)-3-Hydroxybutanoyl-CoA:NADP+ oxidoreductase, EC 1.1.1.157
   NADP + (S)-3-Hydroxybutyryl-CoA ⇌ NADPH + H+ + Acetoacetyl-CoA  (cytosol)
   Genes: (peg.1685) or (peg.2034) or (peg.2258)
2. (S)-3-Hydroxybutanoyl-CoA hydro-lyase, EC 4.2.1.17
   (S)-3-Hydroxybutyryl-CoA ⇌ H2O + Crotonyl-CoA  (cytosol)
   Genes: (peg.1537) or (peg.1540) or (peg.1545) or (peg.1670) or (peg.1902) or (peg.3260) or (peg.934)

D-ribose utilization
1. ATP:D-ribose 5-phosphotransferase, EC 2.7.1.15
   ATP + D-Ribose ⇌ ADP + ribose-5-phosphate  (cytosol)
   Genes: (peg.2790) or (peg.3197)
2. D-Ribose-5-phosphate ketol-isomerase, EC 5.3.1.6
   ribose-5-phosphate ⇌ D-Ribulose5-phosphate  (cytosol)
   Genes: (peg.1443) or (peg.2975)

Carotenoids
1. Dimethylallyl-diphosphate:isopentenyl-diphosphate, EC 2.5.1.1
   Isopentenyldiphosphate + DMAPP → PPi + Geranyldiphosphate  (cytosol)
   Genes: (peg.2198) or (peg.2623)
2. Geranyl-diphosphate:isopentenyl-diphosphate geranyltrans-transferase, EC 2.5.1.1
   Isopentenyldiphosphate + Geranyldiphosphate → PPi + Farnesyldiphosphate  (cytosol)
   Genes: (peg.2198) or (peg.2623)

Lysine degradation
1. L-Lysine 2,3-aminomutase, EC 5.4.3.2
   L-Lysine ⇌ L-beta-Lysine  (cytosol)
   Genes: peg.1895

Arginine and Ornithine Degradation
1. L-1-Pyrroline-5-carboxylate:NAD+ oxidoreductase, EC 1.5.1.12
   2 H2O + NAD + 1-Pyrroline-5-carboxylate ⇌ NADH + L-Glutamate + H+  (cytosol)
   Genes: peg.3480

Colanic acid biosynthesis
1. GDP-L-fucose:NADP+ 4-oxidoreductase (3,5-epimerizing), EC 1.1.1.271
   NADP + GDP-L-fucose ⇌ NADPH + H+ + GDP-4-dehydro-D-rhamnose  (cytosol)
   Genes: peg.849

D-Tagatose and Galactitol Utilization
1. ATP:D-tagatose-6-phosphate 1-phosphotransferase, EC 2.7.1.11
   ATP + D-Tagatose 6-phosphate ⇌ ADP + D-Tagatose 1,6-biphosphate  (cytosol)
   Genes: (peg.1013) or (peg.1957)

Nudix proteins (nucleoside triphosphate hydrolases)
1. dUTP nucleotidohydrolase, EC 3.6.1.19
   H2O + dUTP → PPi + dUMP  (cytosol)
   Genes: (peg.1432) or (peg.2840)

Serine Biosynthesis
1. 3-Phospho-D-glycerate:NAD+ 2-oxidoreductase, EC 1.1.1.95
   NAD + 3-Phosphoglycerate ⇌ NADH + H+ + 3-Phosphonooxypyruvate  (cytosol)
   Genes: peg.2819
2. 3-Phosphoserine:2-oxoglutarate aminotransferase, EC 2.6.1.52
   2-Oxoglutarate + phosphoserine ⇌ L-Glutamate + 3-Phosphonooxypyruvate  (cytosol)
   Genes: peg.2408

Threonine anaerobic catabolism gene cluster
1. ATP:acetate phosphotransferase, EC 2.7.2.1
   ATP + H+ + Propionate ⇌ ADP + Propionyl phosphate  (cytosol)
   Genes: (peg.1124) or (peg.49)

N-linked Glycosylation in Bacteria
1. UDPglucose 4-epimerase, EC 5.1.3.2
   UDP-glucose ⇌ UDP-galactose  (cytosol)
   Genes: (peg.1177) or (peg.1327) or (peg.2573)

Protein Acetylation and Deacetylation in Bacteria
1. Acetate:CoA ligase (AMP-forming), EC 6.2.1.1
   ATP + CoA + Acetate + H+ ⇌ PPi + AMP + Acetyl-CoA  (cytosol)
   Genes: peg.2584

Di-Inositol-Phosphate biosynthesis
1. myo-Inositol 1-phosphate phosphahydrolase, EC 3.1.3.25
   H2O + Inositol 1-phosphate → Phosphate + H+ + L-Inositol  (cytosol)
   Genes: peg.724

Mannose Metabolism
1. D-Mannose 6-phosphate 1,6-phosphomutase, EC 5.4.2.8
   D-mannose-6-phosphate ⇌ D-Mannose1-phosphate  (cytosol)
   Genes: (peg.1065) or (peg.198) or (peg.2412)
2. GTP:alpha-D-mannose-1-phosphate guanylyltransferase, EC 2.7.7.13
   GTP + D-Mannose1-phosphate ⇌ PPi + GDP-mannose  (cytosol)
   Genes: peg.2412

Pyruvate Alanine Serine Interconversions
1. L-Alanine:NAD+ oxidoreductase (deaminating), EC 1.4.1.1
   H2O + NAD + L-Alanine ⇌ NADH + NH3 + Pyruvate + H+  (cytosol)
   Genes: peg.1483

Phenylalanine synthesis
1. Prephenate hydro-lyase (decarboxylating), EC 4.2.1.51
   H+ + Prephenate → H2O + CO2 + Phenylpyruvate  (cytosol)
   Genes: peg.937

One-carbon metabolism by tetrahydropterines
1. 5-Formyltetrahydrofolate cyclo-ligase (ADP-forming), EC 6.3.3.2
   ATP + 5-Formyltetrahydrofolate → ADP + Phosphate + 5-10-Methenyltetrahydrofolate  (cytosol)
   Genes: peg.1747

Glycerolipid and Glycerophospholipid Metabolism in Bacteria
1. Glycerol:NAD+ oxidoreductase, EC 1.1.1.1
   NAD + Glycerol ⇌ NADH + H+ + D-Glyceraldehyde  (cytosol)
   Genes: peg.1136

Hexitol degradation
1. ATP:D-fructose-6-phosphate 1-phosphotransferase, EC 2.7.1.11
   ATP + D-fructose-6-phosphate ⇌ ADP + D-fructose-1,6-bisphosphate  (cytosol)
   Genes: (peg.1013) or (peg.1957)

Siderophore enterobactin biosynthesis and ferric enterbactin transport
1. Isochorismate pyruvate-hydrolase, EC 3.3.2.1
   H2O + Isochorismate → Pyruvate + 2,3-Dihydro-2,3-dihydroxybenzoate_C7H7O4  (cytosol)
   Genes: peg.2918

Serine-glyoxylate cycle
1. 5,10-Methenyltetrahydrofolate 5-hydrolase(decyclizing), EC 3.5.4.9
   H2O + 5-10-Methenyltetrahydrofolate ⇌ H+ + 10-Formyltetrahydrofolate  (cytosol)
   Genes: (peg.1730) or (peg.277)

Propanediol utilization
1. acetyl-CoA:phosphate acetyltransferase, EC 2.3.1.8
   Phosphate + H+ + Propionyl-CoA ⇌ CoA + Propionyl phosphate  (cytosol)
   Genes: peg.1125

Formate dehydrogenase
1. Formate:NAD+ oxidoreductase, EC 1.2.1.2
   NAD + Formate → NADH + CO2  (cytosol)
   Genes: (peg.1150 and peg.1152) or (peg.1905) or (peg.2716)

Menaquinone and Phylloquinone Biosynthesis
1. rxn04674, EC 2.1.1.-
   S-Adenosyl-L-methionine + Demethylphylloquinone → S-Adenosyl-homocysteine + H+ + Vitamin K1  (cytosol)
   Genes: peg.1735

Pyruvate:ferredoxin oxidoreductase
1. rxn05938, EC 1.2.7.1
   CO2 + Acetyl-CoA + H+ + Reducedferredoxin ⇌ CoA + Pyruvate + Oxidizedferredoxin  (cytosol)
   Genes: peg.3394

Lipid A-Ara4N pathway ( Polymyxin resistance )
1. UDPglucose:NAD+ oxidoreductase, EC 1.1.1.22
   H2O + 2 NAD + UDP-glucose ⇌ 2 NADH + 3 H+ + UDPglucuronate  (cytosol)
   Genes: peg.1271

tRNA processing
1. Uracil hydro-lyase (adding D-ribose 5-phosphate), EC 4.2.1.70
   Uracil + ribose-5-phosphate ⇌ H2O + Pseudouridine 5'-phosphate  (cytosol)
   Genes: (peg.1428 and peg.633) or (peg.1784 and peg.3410)

Glu-tRNA(Gln) transamidation
1. L-Glutamate:tRNA(Glu) ligase (AMP-forming), EC 6.1.1.17
   ATP + L-Glutamate + H+ + tRNA-Glu → PPi + AMP + L-Glutamyl-tRNA-Glu  (cytosol)
   Genes: peg.2053

Glycolate, glyoxylate interconversions
1. 2-Phosphoglycolate phosphohydrolase, EC 3.1.3.18
   H2O + 2-Phosphoglycolate → Phosphate + H+ + Glycolate  (cytosol)
   Genes: (peg.2534) or (peg.256)

Lactose and Galactose Uptake and Utilization
1. UTP:alpha-D-hexose-1-phosphate uridylyltransferase, EC 2.7.7.10
   UTP + D-Galactose 1-phosphate ⇌ PPi + UDP-galactose  (cytosol)
   Genes: peg.2467

Methanogenesis
1. Coenzyme B:coenzyme M:methanophenazine oxidoreductase, EC 1.8.98.1
   CoM-S-S-CoB + Dihydromethanophenazine → CoM + HTP + Methanophenazine  (cytosol)
   Genes: peg.3399 and peg.3400 and peg.3401

Entner-Doudoroff Pathway
1. 6-Phospho-D-glucono-1,5-lactone lactonohydrolase, EC 3.1.1.31
   H2O + 6-phospho-D-glucono-1-5-lactone ⇌ H+ + 6-Phospho-D-gluconate  (cytosol)
   Genes: peg.2972

Terminal cytochrome C oxidases
1. Ferrocytochrome-c:oxygen oxidoreductase, EC 1.9.3.1
   O2 + 4 H+ + 4 Cytochrome c2+ ⇌ 2 H2O + 4 Cytochrome c3+  (cytosol)
   Genes: peg.279 and peg.280 and peg.281 and peg.282

Methionine Salvage
1. 5'-Methylthioadenosine:orthophosphate, EC 2.4.2.28
   Phosphate + H+ + 5-Methylthioadenosine ⇌ Adenine + methylthioribose-1-phosphate  (cytosol)
   Genes: peg.3198
2. 5-Methylthio-5-deoxy-D-ribose-1-phosphate ketol-isomerase, EC 5.3.1.23
   methylthioribose-1-phosphate ⇌ methylthioribulose-1-phosphate  (cytosol)
   Genes: peg.135

Chorismate Synthesis
1. Chorismate pyruvatemutase, EC 5.4.99.5
   Chorismate → Prephenate  (cytosol)
   Genes: (peg.1568 and peg.1569) or (peg.358) or (peg.88) or (peg.937)

Deoxyribose and Deoxynucleoside Catabolism
1. Deoxyribokinase, EC 2.7.1.15
   ADP + deoxyribose-5-phosphate ⇌ ATP + Thyminose  (cytosol)
   Genes: (peg.2790) or (peg.3197)